SRR9221957.asm1 (Gibbons-Lab/2021_microbiome_course_data): Transport, solvent extrusion
Organism: an organism or community that the file does not name
3 reactions and 1 gene.
The model file names no subsystems; reactions are grouped by the subsystem or pathway that their identifiers have in BiGG, VMH, KEGG or MetaCyc, so a group may be only a fragment of its pathway.

- ATP [cytosol] + Chloramphenicol [cytosol] + H2O [cytosol] → ADP [cytosol] + Chloramphenicol [extracellular space] + H+ [cytosol] + Phosphate [cytosol]. Chloramphenicol extrusion via ABC system, encoded by k79_102_33.
- H+ [periplasm] + Indole 3 acetate [cytosol] → H+ [cytosol] + Indole 3 acetate [periplasm]. Indole 3 acetic acid export  periplasm, no gene assigned.
- ATP [cytosol] + H2O [cytosol] + Phenylethyl alcohol [cytosol] → ADP [cytosol] + H+ [cytosol] + Phenylethyl alcohol [extracellular space] + Phosphate [cytosol]. Phenylethanol extrusiont via ABC system, encoded by k79_102_33.